1247414.3 (emmamglass/Bacterial_Pathogens_GENRE_Database): Folate biosynthesis
Organism: Neisseria gonorrhoeae NG-k51.05
19 reactions and 15 genes.
The model file names no subsystems; reactions are grouped by the subsystem or pathway that their identifiers have in BiGG, VMH, KEGG or MetaCyc, so a group may be only a fragment of its pathway.
Identifiers like fpd:CTM68_01020 are KEGG genes, often of other species, which seem to stand in for this genome's matching genes.

- H2O + GTP → Formamidopyrimidine nucleoside triphosphate + H+ in the cytosol. Gtp 8,9-Hydrolase (EC 3.5.4.16), encoded by fpd:CTM68_01020 or ngo:NGO0387.
- H2O + Formamidopyrimidine nucleoside triphosphate ⇌ 2,5-Diaminopyrimidine nucleoside triphosphate + Formate + H+ in the cytosol. Formamidopyrimidine Nucleoside Triphosphate Amidohydrolase (EC 3.5.4.16), encoded by fpd:CTM68_01020 or ngo:NGO0387.
- 2,5-Diaminopyrimidine nucleoside triphosphate ⇌ 2,5-Diamino-6-(5'-triphosphoryl-3',4'-trihydroxy-2'-oxopentyl)- amino-4-oxopyrimidine in the cytosol. 2,5-Diaminopyrimidine Nucleoside Triphosphate Mutase (EC 3.5.4.16), encoded by fpd:CTM68_01020 or ngo:NGO0387.
- 2,5-Diamino-6-(5'-triphosphoryl-3',4'-trihydroxy-2'-oxopentyl)- amino-4-oxopyrimidine → H2O + 7,8-Dihydroneopterin 3'-triphosphate in the cytosol. 2-Amino-4-Hydroxy-6-(Erythro-1,2,3-Trihydroxypropyl) Dihydropteridine Triphosphate Hydrolase (EC 3.5.4.16), encoded by fpd:CTM68_01020 or ngo:NGO0387.
- 7,8-Dihydroneopterin 3'-triphosphate + H2O → Dihydroneopterin phosphate + PPi + H+ in the cytosol. Dihydroneopterin triphosphate pyrophosphatase (EC 3.6.1.-, 3.6.1.67), encoded by ngk:NGK_0359.
- 7,8-Dihydroneopterin 3'-triphosphate ⇌ Triphosphate + 6-Pyruvoyltetrahydropterin in the cytosol. 2-Amino-4-Hydroxy-6-(Erythro-1,2,3-Trihydroxypropyl) Dihydropteridine Triphosphate Lyase (EC 4.2.3.12), encoded by ngk:NGK_0177.
- H2O + 7,8-Dihydroneopterin 3'-triphosphate ⇌ 2-amino-4-oxo-3,4,5,6,7,8-hexahydropteridine-6-carboxylate + H+ + Acetaldehyde + Triphosphate in the cytosol. 7,8-Dihydroneopterin 3'-Triphosphate Acetaldehyde-Lyase (6-Carboxy-5,6,7,8-Tetrahydropterin And Triphosphate-Forming) (EC 4.1.2.50), encoded by ngk:NGK_0177.
- 3 H2O + 7,8-Dihydroneopterin 3'-triphosphate → 3 Phosphate + 2 H+ + Dihydroneopterin in the cytosol. 2-Amino-4-Hydroxy-6-(Erythro-1,2,3-Trihydroxypropyl) Dihydropteridine Triphosphate Phosphohydrolase (Alkaline Optimum) (EC 3.1.3.1), encoded by llm:llmg_1854.
- Dihydroneopterin ⇌ Glycolaldehyde + 6-hydroxymethyl dihydropterin in the cytosol. Dihydroneopterin Aldolase (EC 4.1.2.25), encoded by ngo:NGO0857.
- 6-hydroxymethyl dihydropterin + ABEE ⇌ H2O + Dihydropteroate in the cytosol. 2-Amino-4-hydroxy-6-hydroxymethyl-7,8-dihydropteridine:4- (EC 2.5.1.15), encoded by ngk:NGK_1569.
- ATP + L-Glutamate + Dihydropteroate → ADP + Phosphate + H+ + Dihydrofolate in the cytosol. 7,8-dihydrofolate synthetase (EC 6.3.2.12, 6.3.2.17), encoded by ngo:NGO0266 or koa:H3L93_08340.
- ATP + 6-hydroxymethyl dihydropterin ⇌ AMP + 2 H+ + 2-Amino-4-hydroxy-6-hydroxymethyl-7-8-dihydropteridinediphosphate in the cytosol. 2-amino-4-hydroxy-6-hydroxymethyldihydropteridine diphosphokinase (EC 2.7.6.3), encoded by ngo:NGO0323.
- ABEE + 2-Amino-4-hydroxy-6-hydroxymethyl-7-8-dihydropteridinediphosphate → Dihydropteroate + PPi in the cytosol. (2-amino-4-hydroxy-7,8-dihydropteridin-6-yl)methyl-diphosphate:4-aminobenzoate 2-amino-4-hydroxydihydropteridine-6-methenyltransferase (EC 2.5.1.15), encoded by ngk:NGK_1569.
- L-Glutamine + Chorismate ⇌ ADC + L-Glutamate in the cytosol. Aminodeoxychorismate Synthase (EC 2.6.1.85), encoded by ncz:NCTC10294_01743 or rha:RHA1_ro06665 or ngk:NGK_2583.
- ATP + L-Glutamate + Tetrahydrofolate ⇌ THF-L-glutamate + ADP + Phosphate + H+ in the cytosol. Folylpolyglutamate synthase (EC 6.3.2.17), encoded by ngo:NGO0266 or koa:H3L93_08340.
- ATP + L-Glutamate ⇌ ADP + Phosphate + THF-L-glutamate in the cytosol. Tetrahydrofolyl-[Glu](n):L-glutamate gamma-ligase (ADP-forming) (EC 6.3.2.17), encoded by ngo:NGO0266 or koa:H3L93_08340.
- ADC → Pyruvate + H+ + ABEE in the cytosol. Aminodeoxychorismate Lyase (EC 4.1.3.38), encoded by ncz:NCTC10294_01743 or ngk:NGK_2583.
- Base Q + 2 NADP ⇌ 7-Cyano-7-deazaguanine + 2 NADPH + 3 H+ in the cytosol. 7-Aminomethyl-7-Carbaguanine:Nadp+ Oxidoreductase (EC 1.7.1.13), encoded by ngo:NGO1684.
- 2-amino-4-oxo-4,7-dihydro-3H-pyrrolo[2,3-d]pyrimidine-5-carboxylate + ATP + NH3 → H2O + ADP + Phosphate + H+ + 7-Cyano-7-deazaguanine in the cytosol. 7-carboxy-7-carbaguanine:ammonia ligase (ADP-forming) (EC 6.3.4.20), encoded by ngk:NGK_0175.

Genes: ngk:NGK_0359, fpd:CTM68_01020, ngo:NGO0387, ngk:NGK_1569, ncz:NCTC10294_01743, rha:RHA1_ro06665, ngk:NGK_2583, ngo:NGO1684, ngo:NGO0857, ngo:NGO0266, koa:H3L93_08340, ngk:NGK_0177, llm:llmg_1854, ngo:NGO0323, ngk:NGK_0175